One subsystem of AGORA 1.03 Gordonibacter pamelaeae 7-10-1-bT, DSM 19378, a genome-scale metabolic model of Gordonibacter pamelaeae 7-10-1-bT, DSM 19378: 18 reactions and 4 genes.

reaction | equation | compartment | EC | gene rule | PMID
Hydrolysis of L-alanyl-L-aspartate | L-alanyl-L-aspartate + H2O ⇌ L-alanine + L-aspartate(1-) | cytosol | - | 657308.3.peg.1139 or 657308.3.peg.1296 or 657308.3.peg.1657 or 657308.3.peg.577 | -
Hydrolysis of L-alanyl-L-glutamine | L-alanyl-L-glutamine + H2O ⇌ L-alanine + L-glutamine | cytosol | - | 657308.3.peg.1139 or 657308.3.peg.1296 or 657308.3.peg.1657 or 657308.3.peg.577 | -
Hydrolysis of L-alanyl-L-glutamate | L-alanyl-L-glutamate + H2O ⇌ L-alanine + L-glutamate(1-) | cytosol | - | 657308.3.peg.1139 or 657308.3.peg.1296 or 657308.3.peg.1657 or 657308.3.peg.577 | -
Hydrolysis of L-alanylglycine | L-alanylglycine + H2O ⇌ L-alanine + Glycine | cytosol | - | 657308.3.peg.1139 or 657308.3.peg.1296 or 657308.3.peg.1657 or 657308.3.peg.577 | -
Hydrolysis of L-alanyl-L-histidine | L-alanyl-L-histidine + H2O ⇌ L-alanine + L-histidine | cytosol | - | 657308.3.peg.1139 or 657308.3.peg.1296 or 657308.3.peg.1657 or 657308.3.peg.577 | -
Hydrolysis of L-alanyl-L-leucine | L-alanyl-L-leucine + H2O ⇌ L-alanine + L-leucine | cytosol | - | 657308.3.peg.1139 or 657308.3.peg.1296 or 657308.3.peg.1657 or 657308.3.peg.577 | -
Hydrolysis of L-alanyl-L-threonine | L-alanyl-L-threonine + H2O ⇌ L-alanine + L-threonine | cytosol | - | 657308.3.peg.1139 or 657308.3.peg.1296 or 657308.3.peg.1657 or 657308.3.peg.577 | -
Hydrolysis of L-methionyl-L-alanine | H2O + L-methionyl-L-alanine ⇌ L-alanine + L-methionine | cytosol | - | 657308.3.peg.1139 or 657308.3.peg.1296 or 657308.3.peg.1657 or 657308.3.peg.577 | -
Hydrolysis of Glycyl-L-methionine | Glycyl-L-methionine + H2O ⇌ Glycine + L-methionine | cytosol | - | 657308.3.peg.1139 or 657308.3.peg.1296 or 657308.3.peg.1657 or 657308.3.peg.577 | -
Hydrolysis of Glycyl-L-asparagine | Glycyl-L-asparagine + H2O ⇌ L-asparagine + Glycine | cytosol | - | 657308.3.peg.1139 or 657308.3.peg.1296 or 657308.3.peg.1657 or 657308.3.peg.577 | -
Hydrolysis of Glycyl-L-aspartate | Glycyl-L-aspartate + H2O ⇌ L-aspartate(1-) + Glycine | cytosol | - | 657308.3.peg.1139 or 657308.3.peg.1296 or 657308.3.peg.1657 or 657308.3.peg.577 | -
Hydrolysis of Glycyl-L-glutamine | Glycyl-L-glutamine + H2O ⇌ L-glutamine + Glycine | cytosol | - | 657308.3.peg.1139 or 657308.3.peg.1296 or 657308.3.peg.1657 or 657308.3.peg.577 | -
Hydrolysis of Glycyl-L-glutamate | Glycyl-L-glutamate + H2O ⇌ L-glutamate(1-) + Glycine | cytosol | - | 657308.3.peg.1139 or 657308.3.peg.1296 or 657308.3.peg.1657 or 657308.3.peg.577 | -
Hydrolysis of Glycylleucine | Glycylleucine + H2O ⇌ Glycine + L-leucine | cytosol | 3.4.11.2 | 657308.3.peg.1139 or 657308.3.peg.1296 or 657308.3.peg.1657 or 657308.3.peg.577 | -
Hydrolysis of Glycylphenylalanine | Glycylphenylalanine + H2O ⇌ Glycine + L-phenylalanine | cytosol | 3.4.11.2, 3.4.13 | 657308.3.peg.1139 or 657308.3.peg.1296 or 657308.3.peg.1657 or 657308.3.peg.577 | -
Hydrolysis of Prolylglycine | Glycylproline + H2O ⇌ Glycine + L-proline | cytosol | 3.4.13.18 | 657308.3.peg.1139 or 657308.3.peg.1296 or 657308.3.peg.1657 or 657308.3.peg.577 | -
Hydrolysis of Glycyl-L-tyrosine | Glycyl-L-tyrosine + H2O ⇌ Glycine + L-tyrosine | cytosol | - | 657308.3.peg.1139 or 657308.3.peg.1296 or 657308.3.peg.1657 or 657308.3.peg.577 | -
Gly-Cys aminopeptidase | Gly-Cys + H2O → L-cysteine + Glycine | cytosol | - | 657308.3.peg.1139 or 657308.3.peg.1296 or 657308.3.peg.1657 or 657308.3.peg.577 | -

Genes: 657308.3.peg.1139, 657308.3.peg.1296, 657308.3.peg.1657, 657308.3.peg.577

Subsystem: Peptide metabolism